De Novo Triacylglycerol Biosynthesis TG(i-20:0/19:0/15:0) (PW149254)

Organism: Mus musculus
Category: Metabolic
Propagated by homology from PW040977

Summary
A triglyceride (TG, triacylglycerol, TAG, or triacylglyceride) is an ester derived from glycerol and three fatty acids. Triglycerides are the main constituents of body fat in humans and other animals, as well as vegetable fat. They are also present in the blood to enable the bidirectional transference of adipose fat and blood glucose from the liver, and are a major component of human skin oils. (Wikipedia) De novo biosynthesis of triglycerides is also known as the phosphatidic acid pathway, and it is mainly associated with the liver and adipose tissue. All membrane-localized enzymes are coloured dark green in the image. First, dihydroxyacetone phosphate (or glycerone phosphate) from glycolysis is used by the cytosolic enzyme glycerol-3-phosphate dehydrogenase [NAD(+)] to synthesize sn-glycerol 3-phosphate. Second, the mitochondrial outer membrane enzyme glycerol-3-phosphate acyltransferase esterifies an acyl-group to the sn-1 position of sn-glycerol 3-phosphate to form 1-acyl-sn-glycerol 3-phosphate (lysophosphatidic acid or LPA). The next three steps are localized to the endoplasmic reticulum membrane. The enzyme 1-acyl-sn-glycerol-3-phosphate acyltransferase converts LPA into phosphatidic acid (1,2-diacyl-sn-glycerol 3-phosphate) by esterifying an acyl-group to the sn-2 position of the glycerol backbone. Next, magnesium-dependent phosphatidate phosphatase catalyzes the conversion of phosphatidic acid into diacylglycerol. Last, the enzyme diacylglycerol O-acyltransferase synthesizes triacylglycerol from diacylglycerol and a fatty acyl-CoA.

Reactions among these elements
1. Dihydroxyacetone phosphate + NADH => Glycerol 3-phosphate + NAD; catalysed by Glycerol-3-phosphate dehydrogenase [NAD(+)], cytoplasmic (Gpd1)
2. Isoeicosanoyl-CoA + Glycerol 3-phosphate => Coenzyme A + LysoPA(i-20:0/0:0); catalysed by Glycerol-3-phosphate acyltransferase (Gpam)
3. LysoPA(i-20:0/0:0) + Nonadecanoyl-CoA => Coenzyme A + PA(i-20:0/19:0); catalysed by 1-Acyl-sn-glycerol-3-phosphate acyltransferase (Agpat2)
4. PA(i-20:0/19:0) + Water => DG(i-20:0/19:0/0:0) + Phosphate; catalysed by Phosphatidate phosphatase (Lpin1)
5. DG(i-20:0/19:0/0:0) + Pentadecanoyl-CoA => TG(i-20:0/19:0/15:0) + Coenzyme A; catalysed by Diacylglycerol O-acyltransferase

Proteins
Glycerol-3-phosphate dehydrogenase [NAD(+)], cytoplasmic (Gpd1, P13707)

Metabolites
Coenzyme A; DG(i-20:0/19:0/0:0); Dihydroxyacetone phosphate; Glycerol 3-phosphate; Hydrogen Ion; Isoeicosanoyl-CoA; LysoPA(i-20:0/0:0); NAD; NADH; Nonadecanoyl-CoA; PA(i-20:0/19:0); Pentadecanoyl-CoA; Phosphate; TG(i-20:0/19:0/15:0); Water